Gut microbiome atlas model msp_0237: Biosynthesis of unsaturated fatty acids
Organism: Roseburia sp. CAG:182 (metagenomic species pangenome msp_0237)
6 reactions.
The model file names no subsystems; reactions are grouped by the subsystem or pathway that their identifiers have in BiGG, VMH, KEGG or MetaCyc, so a group may be only a fragment of its pathway.

1. rxn07573, EC 1.1.1.-
   NADPH + H+ + 3-Oxostearoyl-CoA -> NADP + 3-Hydroxystearoyl-CoA  (cytosol)

2. fatty-acid-CoA thioesterase (octadecanoate), EC 3.1.2.2
   H2O + strcoa -> CoA + H+ + ocdca  (cytosol)

3. Oleoyl-CoA hydrolase, EC 3.1.2.2
   H2O + Oleoyl-CoA -> CoA + H+ + Oleate  (cytosol)

4. Linoleoyl-CoA hydrolase, EC 3.1.2.2
   H2O + Linoleoyl-CoA -> CoA + H+ + Linoleate  (cytosol)

5. rxn11713, EC 3.1.2.2
   H2O + alpha-Linolenoyl-CoA -> CoA + H+ + Linolenate  (cytosol)

6. rxn11716, EC 3.1.2.2
   H2O + gamma-Linolenoyl-CoA -> CoA + H+ + Gamolenic acid  (cytosol)